Transport, Outer Membrane Porin in an organism or community that the file does not name
Subsystem of bin7.mdl (vicru93/Community-scale-metabolic-modelling-in-AD), a genome-scale metabolic model of an organism or community that the file does not name. It holds 4 reactions and 1 gene.
The model file names no subsystems; reactions are grouped by the subsystem or pathway that their identifiers have in BiGG, VMH, KEGG or MetaCyc, so a group may be only a fragment of its pathway.

- K+ [extracellular space] <-> K+ [cytosol]. Potassium uptake (EC 1.A.1.-.-), encoded by bin7.fa_assembly.RAST.CDS.887.
- H2S [cytosol] <-> H2S [extracellular space]. h2s transport (periplasm), no gene assigned.
- H2S2O3 [cytosol] <-> H2S2O3 [extracellular space]. thiosulfate transport via diffusion (extracellular to periplasm), no gene assigned.
- L-Tryptophan [extracellular space] -> L-Tryptophan [cytosol]. tryptophan uptake, no gene assigned.